AGORA2 Escherichia coli IAI1: Ascorbate and aldarate metabolism
Organism: Escherichia coli IAI1
8 reactions and 11 genes.

- 2-Dehydro-3-deoxy-L-pentonate => 2,5-Dioxopentanoate + H2O in the cytosol. 2-Dehydro-3-deoxy-L-arabinonate hydro-lyase (EC 4.2.1.43), encoded by WP_000048190.1 or ECIAI1_RS10755.
- L-ascorbate-6-phosphate + H2O => 3-keto-L-gulonate-6-phosphate + H+ in the cytosol. L-ascorbate 6-phosphate lactonase (EC 3.1.1.-), encoded by ECIAI1_RS22005.
- D-Galactarate => 5-Dehydro-4-deoxy-D-glucarate + H2O in the cytosol. galactarate dehydratase (EC 4.2.1.42), encoded by ECIAI1_RS16395 or (ECIAI1_RS19810 or WP_001226586.1).
- 5-Dehydro-4-deoxy-D-glucarate => 2-Hydroxy-3-oxopropanoate + Pyruvate in the cytosol. 5-dehydro-4-deoxyglucarate aldolase (EC 4.1.2.20), encoded by ECIAI1_RS16380.
- 2-Hydroxy-3-oxopropanoate + Pyruvate <=> 2-Dehydro-3-deoxy-D-glucarate in the cytosol. 2-dehydro-3-deoxyglucarate aldolase (EC 4.1.2.20), encoded by ECIAI1_RS16380.
- D-glucarate(2-) => 5-Dehydro-4-deoxy-D-glucarate + H2O in the cytosol. glucarate dehydratase (EC 4.2.1.40), encoded by WP_000211768.1 or ECIAI1_RS14475 or WP_000098241.1.
- D-glucarate(2-) => 2-Dehydro-3-deoxy-D-glucarate + H2O in the cytosol. D-glucarate hydro-lyase (EC 4.2.1.40), encoded by ECIAI1_RS14475 or WP_000211768.1 or WP_000098241.1.
- L-gulono-1,4-lactone + H2O <=> L-gulonate + H+ in the cytosol. L-Gulono-1,4-lactone lactonohydrolase, encoded by WP_000635545.1.

Genes: WP_000048190.1, ECIAI1_RS10755, ECIAI1_RS16380, ECIAI1_RS22005, ECIAI1_RS16395, ECIAI1_RS19810, WP_001226586.1, WP_000211768.1, ECIAI1_RS14475, WP_000098241.1, WP_000635545.1